One subsystem of Halo-GEM_v1 (Halo-GEM), a genome-scale metabolic model of an organism that the file does not name: 34 reactions and 35 genes.

1. Adenosylmethionine decarboxylase, EC 4.1.1.50
   H+ + S-Adenosyl-L-methionine -> CO2 + S-adenosyl 3-(methylsulfanyl)propylamine  (cytosol)
   Genes: TD01GL002920

2. Aminopropylcadaverine synthase, EC 2.5.1.-, 2.5.1.16
   cadaverine + S-adenosyl 3-(methylsulfanyl)propylamine -> S-methyl-5'-thioadenosine + N-3-aminopropyl-1,5-diaminopentane + H+  (cytosol)
   Genes: TD01GL003638

3. Methylthioadenosine nucleosidase, EC 3.2.2.16, 3.2.2.9
   S-methyl-5'-thioadenosine + H2O -> adenine + 5-(methylsulfanyl)-alpha-D-ribose  (cytosol)
   Genes: TD01GL001901

4. Spermidine synthase, EC 2.5.1.16
   putrescine + S-adenosyl 3-(methylsulfanyl)propylamine -> S-methyl-5'-thioadenosine + H+ + spermidine  (cytosol)
   Genes: TD01GL003638

5. Glutathionylspermidine synthetase, EC 6.3.1.8, 6.3.1.9
   ATP + glutathione + spermidine -> ADP + Glutathionylspermidine + H+ + phosphate  (cytosol)
   Genes: TD01GL000484

6. Glutathionylspermidine amidase, EC 3.5.1.-, 3.5.1.78
   Glutathionylspermidine + H2O -> glutathione + spermidine  (cytosol)
   Genes: TD01GL000484

7. Spermidine acetyltransferase, EC 2.3.1.57
   acetyl-CoA + spermidine -> CoA + N1-acetylspermidine + H+  (cytosol)
   Genes: TD01GL000857

8. Spermidine acetyltransferase (N8), EC 2.3.1.57, 2.6.1.29
   acetyl-CoA + spermidine -> CoA + N8-acetylspermidine + H+  (cytosol)
   Genes: TD01GL000857

9. 4-aminobutyrate transaminase, EC 2.6.1.19
   2-oxoglutarate + 4-aminobutanoate -> L-glutamate + succinate semialdehyde  (cytosol)
   Genes: TD01GL003508 or TD01GL003369

10. Acetylornithine transaminase, EC 2.6.1.11
   2-oxoglutarate + N-acetyl-L-ornithine <-> N-acetyl-L-glutamate 5-semialdehyde + L-glutamate  (cytosol)
   Genes: TD01GL003508 or TD01GL003369 or TD01GL002787

11. N-acetyl-g-glutamyl-phosphate reductase, EC 1.2.1.38
   N-acetyl-L-glutamate 5-semialdehyde + NADP+ + phosphate <-> N-acetylglutamyl-phosphate + NADPH + H+  (cytosol)
   Genes: TD01GL003795

12. Glutamate 5-kinase, EC 2.7.2.11
   ATP + L-glutamate -> ADP + gamma-L-glutamyl 5-phosphate  (cytosol)
   Genes: TD01GL000301

13. Glutamate-5-semialdehyde dehydrogenase, EC 1.2.1.41
   gamma-L-glutamyl 5-phosphate + NADPH + H+ -> L-glutamate-5-semialdehyde + NADP+ + phosphate  (cytosol)
   Genes: TD01GL001559

14. L-glutamate 5-semialdehyde dehydratase (spontaneous)
   L-glutamate-5-semialdehyde -> (S)-1-pyrroline-5-carboxylate + H+ + H2O  (cytosol)

15. 1-pyrroline-5-carboxylate dehydrogenase, EC 1.2.1.88, 1.5.1.12
   (S)-1-pyrroline-5-carboxylate + NAD+ + 2 H2O -> L-glutamate + NADH + H+  (cytosol)
   Genes: TD01GL001349

16. N-acetylglutamate synthase, EC 2.3.1.1
   acetyl-CoA + L-glutamate -> N-acetyl-L-glutamate + CoA + H+  (cytosol)
   Genes: TD01GL000771

17. Pyrroline-5-carboxylate reductase, EC 1.5.1.2
   (S)-1-pyrroline-5-carboxylate + NADPH + 2 H+ -> NADP+ + L-proline  (cytosol)
   Genes: TD01GL000386

18. Proline dehydrogenase (q8)
   L-proline + Ubiquinone-8 -> ubiquinol-8 + (S)-1-pyrroline-5-carboxylate + H+  (cytosol)
   Genes: TD01GL001349

19. Succinate-semialdehyde dehydrogenase (NADP), EC 1.2.1.16, 1.2.1.79
   NADP+ + succinate semialdehyde + H2O -> NADPH + 2 H+ + succinate  (cytosol)
   Genes: TD01GL002451 or TD01GL002821 or TD01GL002048 or TD01GL003370

20. Succinate-semialdehyde dehydrogenase (NAD), EC 1.2.1.16, 1.2.1.24
   NAD+ + succinate semialdehyde + H2O -> NADH + 2 H+ + succinate  (cytosol)
   Genes: TD01GL002821

21. Gamma-hydroxybutyrate dehydrogenase (NADH), EC 1.1.1.61
   NADH + H+ + succinate semialdehyde <-> 4-hydroxybutanoate + NAD+  (cytosol)
   Genes: TD01GL002193

22. Acetylornithine deacetylase, EC 3.5.1.14, 3.5.1.16
   N-acetyl-L-ornithine + H2O -> acetate + L-ornithine  (cytosol)
   Genes: TD01GL000263

23. Ornithine carbamoyltransferase, EC 2.1.3.3
   carbamoyl phosphate + L-ornithine <-> L-citrulline + H+ + phosphate  (cytosol)
   Genes: TD01GL001264

24. Argininosuccinate synthase, EC 6.3.4.5
   ATP + L-aspartate + L-citrulline -> AMP + L-arginino-succinate + diphosphate + H+  (cytosol)
   Genes: TD01GL002036

25. Argininosuccinate lyase, EC 4.3.2.1
   L-arginino-succinate <-> L-arginine + fumarate  (cytosol)
   Genes: TD01GL003705

26. Arginine decarboxylase, EC 4.1.1.19
   L-arginine + H+ -> agmatine + CO2  (cytosol)
   Genes: TD01GL003171

27. Agmatinase, EC 3.5.3.11
   agmatine + H2O -> putrescine + urea  (cytosol)
   Genes: TD01GL003466

28. Arginine succinyltransferase, EC 2.3.1.109
   L-arginine + succinyl-CoA -> CoA + N2-succinyl-L-arginine + H+  (cytosol)
   Genes: TD01GL002785 or TD01GL002786

29. Succinylarginine dihydrolase, EC 3.5.3.23
   N2-succinyl-L-arginine + 2 H+ + 2 H2O -> 2 ammonium + CO2 + N2-succinyl-L-ornithine  (cytosol)
   Genes: TD01GL002783

30. Succinylornithine transaminase, EC 2.6.1.81
   2-oxoglutarate + N2-succinyl-L-ornithine -> N2-succinyl-L-glutamate 5-semialdehyde + L-glutamate  (cytosol)
   Genes: TD01GL002787

31. Succinylglutamic semialdehyde dehydrogenase, EC 1.2.1.71
   N2-succinyl-L-glutamate 5-semialdehyde + NAD+ + H2O -> N2-succinylglutamate + NADH + 2 H+  (cytosol)
   Genes: TD01GL002784

32. Succinylglutamate desuccinylase, EC 3.5.1.96
   N2-succinylglutamate + H2O -> L-glutamate + succinate  (cytosol)
   Genes: TD01GL002679

33. Carbamoyl-phosphate synthase (glutamine-hydrolysing), EC 6.3.5.5
   2 ATP + L-glutamine + carbonic acid + H2O -> 2 ADP + carbamoyl phosphate + L-glutamate + 2 H+ + phosphate  (cytosol)
   Genes: TD01GL000350 and TD01GL000351

34. Aminopeptidase (pro-gly)
   L-Prolinylglycine + H2O -> glycine + L-proline  (cytosol)
   Genes: TD01GL002368 or TD01GL003160 or TD01GL000591

Genes: TD01GL001559, TD01GL002920, TD01GL003466, TD01GL003171, TD01GL002036, TD01GL003795, TD01GL003638, TD01GL003508, TD01GL003369, TD01GL002787, TD01GL002451, TD01GL002821, TD01GL002048, TD01GL003370, TD01GL002785, TD01GL002786, TD01GL002679, TD01GL000484, TD01GL000263, TD01GL001349, TD01GL000857, TD01GL003705, TD01GL000350, TD01GL000351, TD01GL000301, TD01GL001901, TD01GL000386, TD01GL001264, TD01GL002784, TD01GL002368, TD01GL003160, TD01GL000591, TD01GL002783, TD01GL000771, TD01GL002193

Subsystem: Arginine and Proline Metabolism